Pathway: Oxidative phosphorylation - Actinobacillus genomosp. 2
KEGG pathway agk00190
Organism: Actinobacillus genomosp. 2 (Prokaryotes > Bacteria > other Gammaproteobacteria > Actinobacillus)
The steps and any description are KEGG's general ones. This genome's genes are matched to them by orthology.
Class: Metabolism > Energy metabolism

Reactions
* Succinate + Quinone => Fumarate + Hydroquinone. Quinone + Succinate <=> Hydroquinone + Fumarate (R02164, EC 1.3.5.1). Catalysed by succinate dehydrogenase flavoprotein subunit: frdA (NYR60_08285); succinate dehydrogenase iron-sulfur subunit: NYR60_08290; succinate dehydrogenase subunit C: frdC (NYR60_08295); succinate dehydrogenase subunit D: frdD (NYR60_08300).

Other genes on the map
* NYR60_00360: NAD(P)/FAD-dependent oxidoreductase [K03885; EC 1.6.5.9]
* NYR60_03850: cytochrome ubiquinol oxidase subunit I [K00425; EC 7.1.1.7]
* cydB (NYR60_03845): cytochrome d ubiquinol oxidase subunit II [K00426; EC 7.1.1.7]
* atpA (NYR60_07520): F0F1 ATP synthase subunit alpha [K02111; EC 7.1.2.2, 7.2.2.1]
* atpD (NYR60_07510): F0F1 ATP synthase subunit beta [K02112; EC 7.1.2.2, 7.2.2.1]
* atpG (NYR60_07515): F0F1 ATP synthase subunit gamma [K02115]
* atpH (NYR60_07525): F0F1 ATP synthase subunit delta [K02113]
* NYR60_07505: F0F1 ATP synthase subunit epsilon [K02114]
* atpB (NYR60_07540): F0F1 ATP synthase subunit A [K02108]
* atpF (NYR60_07530): F0F1 ATP synthase subunit B [K02109]
* atpE (NYR60_07535): F0F1 ATP synthase subunit C [K02110]
* ppa (NYR60_06250): inorganic diphosphatase [K01507; EC 3.6.1.1]

Modules complete in this genome
* Fumarate reductase, prokaryotes (M00150)
* F-type ATPase, prokaryotes and chloroplasts (M00157)
